EcuniculiGBM1 (maureencarey/paradigm): Phospholipid Biosynthesis
Organism: an organism or community that the file does not name
13 reactions and 13 genes.
The model file names no subsystems; reactions are grouped by the subsystem or pathway that their identifiers have in BiGG, VMH, KEGG or MetaCyc, so a group may be only a fragment of its pathway.

reaction | equation | compartment | EC | gene rule | PMID
PI35BP5P_SC: 1 phosphatidylinositol 3 5 bisphosphate 5 phosphatase  yeast specific | H2O + 0.01 1 Phosphatidyl D myo inositol 3 5 bisphosphate yeast specific => Phosphate + 0.01 Phosphatidyl 1D myo 3 inositol yeast specific | cytoplasm | - | ECU03_1160-t26_1-p1 or ECU08_1420-t26_1-p1 | -
ADHAPR_SC: Acyldihydroxyacetonephosphate reductase  yeast specific | 0.01 1 Acyl glycerone 3 phosphate yeast specific + H+ + NADPH => 0.01 1 Acyl sn glycerol 3 phosphate + NADP+ | cytoplasm | - | ECU10_0560-t26_1-p1 | -
LPP_SC: Lipid phosphate phosphatase  yeast specific | 0.01 Diacylglycerol pyrophosphate yeast specific + H2O => H+ + 0.01 Phosphatidate yeast specific + Phosphate | cytoplasm | - | ECU10_1440-t26_1-p1 | -
DAGPYP_SC: Diacylglycerol pyrophosphate phosphatase  yeast specific | H2O + 0.01 Phosphatidate yeast specific => 0.01 1 2 Diacylglycerol yeast specific + Phosphate | cytoplasm | - | ECU10_1440-t26_1-p1 | -
DAGCPT_SC: Diacylglycerol cholinephosphotransferase  yeast specific | 0.01 1 2 Diacylglycerol yeast specific + CDPcholine => CMP + H+ + 0.01 Phosphatidylcholine yeast specific | cytoplasm | - | ECU11_0620-t26_1-p1 | -
ETHAPT_SC: Ethanolaminephosphotransferase  yeast specific | 0.01 1 2 Diacylglycerol yeast specific + CDPethanolamine => CMP + H+ + 0.01 Phosphatidylethanolamine yeast specific | cytoplasm | - | ECU11_0620-t26_1-p1 | -
DASYN_SC: CDP Diacylglycerol synthetase  yeast specific | CTP + H+ + 0.01 Phosphatidate yeast specific => 0.01 CDPdiacylglycerol yeast specific + Diphosphate | cytoplasm | - | ECU05_1250-t26_1-p1 | -
PINOS_SC: Phosphatidylinositol synthase  yeast specific | 0.01 CDPdiacylglycerol yeast specific + Myo-Inositol => CMP + H+ + 0.01 Phosphatidyl 1D myo inositol yeast specific | cytoplasm | - | ECU01_1000-t26_1-p1 | -
PIN3K_SC: 1 phosphatidylinositol 3 kinase  yeast specific | ATP + 0.01 Phosphatidyl 1D myo inositol yeast specific => ADP + H+ + 0.01 Phosphatidyl 1D myo 3 inositol yeast specific | cytoplasm | - | ECU02_1130-t26_1-p1 or ECU11_0450-t26_1-p1 | -
PIN4K_SC: Phosphatidylinositol 4 kinase  yeast specific | ATP + 0.01 Phosphatidyl 1D myo inositol yeast specific => ADP + H+ + 0.01 Phosphatidyl 1D myo 4 inositol yeast specific | cytoplasm | - | ECU03_1100-t26_1-p1 or ECU11_0450-t26_1-p1 | -
PI4P5K_SC: Phosphatidylinositol 4 phosphate 5 kinase  yeast specfic | ATP + 0.01 Phosphatidyl 1D myo 4 inositol yeast specific => ADP + H+ + 0.01 1 Phosphatidyl D myo inositol 4 5 bisphosphate yeast specific | cytoplasm | - | ECU03_0330-t26_1-p1 | -
PI45BP5P_SC: 1 phosphatidylinositol 4 5 bisphosphate 5 phosphatase  yeast specific | H2O + 0.01 1 Phosphatidyl D myo inositol 4 5 bisphosphate yeast specific => Phosphate + 0.01 Phosphatidyl 1D myo 4 inositol yeast specific | cytoplasm | - | ECU08_1420-t26_1-p1 or ECU10_1370-t26_1-p1 | -
CDPDGPm_SCc: CDP diacylglycerol  serine O phosphatidyltransferae  yeast specific  mitochondrial | 0.01 CDPdiacylglycerol yeast specific + Glycerol 3-phosphate => CMP + H+ + 0.01 Phosphatidylglycerophosphate yeast specific | cytoplasm | - | ECU11_0850-t26_1-p1 | -

Genes: ECU03_1160-t26_1-p1, ECU08_1420-t26_1-p1, ECU02_1130-t26_1-p1, ECU11_0450-t26_1-p1, ECU11_0620-t26_1-p1, ECU10_1370-t26_1-p1, ECU10_0560-t26_1-p1, ECU10_1440-t26_1-p1, ECU01_1000-t26_1-p1, ECU05_1250-t26_1-p1, ECU03_0330-t26_1-p1, ECU03_1100-t26_1-p1, ECU11_0850-t26_1-p1